Prokaryote_Universal (emmamglass/reconstructor): formaldehyde oxidation V (bacillithiol-dependent)
Organism: an organism or community that the file does not name
3 reactions.
The model file names no subsystems; reactions are grouped by the subsystem or pathway that their identifiers have in BiGG, VMH, KEGG or MetaCyc, so a group may be only a fragment of its pathway.

1. rxn42075_c
   Formaldehyde + (2S)-2-[(2-{[(2R)-2-ammonio-3-sulfanylpropanoyl]amino}-2-deoxy-alpha-D-glucopyranosyl)oxy]butanedioate ⇌ S-(hydroxymethyl)bacillithiol  (cytosol)

2. rxn44708_c, EC 1.1.1.306
   NAD + S-(hydroxymethyl)bacillithiol ⇌ NADH + H+ + S-formylbacillithiol  (cytosol)

3. rxn46864_c
   H2O + S-formylbacillithiol ⇌ Formate + H+ + (2S)-2-[(2-{[(2R)-2-ammonio-3-sulfanylpropanoyl]amino}-2-deoxy-alpha-D-glucopyranosyl)oxy]butanedioate  (cytosol)